One subsystem of 1234 (emmaatlls/git_repository_emma), a genome-scale metabolic model of an organism or community that the file does not name: 7 reactions and 9 genes.
The model file names no subsystems; reactions are grouped by the subsystem or pathway that their identifiers have in BiGG, VMH, KEGG or MetaCyc, so a group may be only a fragment of its pathway.

reaction | equation | compartment | EC | gene rule | PMID
Acyl CoA dehydrogenase  2 methylbutnoyl CoA | 2 2-Methylbutanoyl-CoA + O2 => 2 Trans-2-Methylbut-2-enoyl-CoA + 2 H2O | cytosol | 1.3.99.2 | ECPGAH_04462 or ECPGAH_04472 or ECPGAH_04666 | -
Acyl CoA dehydrogenase  decanoyl CoA | Decanoyl CoA + NAD+ <=> Trans-Dec-2-enoyl-CoA + H+ + NADH | cytosol | 1.3.99.3 | ECPGAH_01914 | -
Acyl CoA dehydrogenase  dodecanoyl CoA | Dodecanoyl CoA n C120CoA + NAD+ <=> H+ + NADH + Trans Dodec 2 enoyl CoA | cytosol | - | ECPGAH_01914 | -
Acyl-CoA dehydrogenase (hexadecanoyl-CoA) | NAD+ + Palmitoyl-CoA (n-C16:0CoA) <=> H+ + Trans-Hexadec-2-enoyl-CoA + NADH | cytosol | - | ECPGAH_01914 | -
3 hydroxyacyl CoA dehydrogenase  acetoacetyl CoA | Acetoacetyl-CoA + H+ + NADH <=> S 3 Hydroxybutyryl CoA + NAD+ | cytosol | 1.1.1.35 | ECPGAH_02238 | -
3 hydroxyacyl CoA dehydrogenase | 3-Hydroxy-2-methylpropanoate + NAD+ => H+ + S Methylmalonate semialdehyde + NADH | cytosol | - | - | -
B-ketoacyl synthetase (n-C14:0) | Acetyl-CoA + 17 H+ + 6 Malonyl CoA + 12 NADPH => 6 CO2 + 7 CoA + 5 H2O + 12 NADP+ + Tetradecanoate (n-C14:0) | cytosol | 2.3.1.41 | (ECPGAH_00305 and ECPGAH_00308 and ECPGAH_02008) or (ECPGAH_00305 and ECPGAH_00308 and ECPGAH_00738 and ECPGAH_02008) | -

Genes: ECPGAH_04462, ECPGAH_04472, ECPGAH_04666, ECPGAH_01914, ECPGAH_02238, ECPGAH_00305, ECPGAH_00308, ECPGAH_02008, ECPGAH_00738

Subsystem: Lipids